Gluconeogenesis in an organism or community that the file does not name
Subsystem of The Consensus Genome-Scale Metabolic Model of Yeast (rpazuki/Organisms-Of-Interest), a genome-scale metabolic model of an organism or community that the file does not name. It holds 69 reactions and 36 genes.

1. 3-methyl-2-oxobutanoate decarboxylase (r_0062), EC 4.1.1.-, 4.1.1.1, 4.1.1.43, 4.1.1.74
   3-methyl-2-oxobutanoate + H+ → CO2 + isobutyraldehyde  (cytoplasm)
   Genes: YDL080C [Fusarium_graminearum@Seq_6731]
   Evidence: PMID 12902239

2. aldehyde dehydrogenase (isobutyl alcohol, NAD) (r_0182), EC 1.1.1.-, 1.1.1.1, 1.1.1.284
   H+ + isobutyraldehyde + NADH → isobutanol + NAD  (cytoplasm)
   Genes: YMR083W [Fusarium_graminearum@Seq_10890] or YDL168W [Fusarium_graminearum@Seq_1299] or YMR083W [Fusarium_graminearum@Seq_4153]
   Evidence: PMID 12702265

3. aldehyde dehydrogenase (isobutyl alcohol, NADP) (r_0184), EC 1.1.1.2
   H+ + isobutyraldehyde + NADPH → isobutanol + NADP(+)  (cytoplasm)
   Genes: YCR105W [Fusarium_graminearum@Seq_11817] or YCR105W [Fusarium_graminearum@Seq_1352]
   Evidence: PMID 11742541, 12423374

4. aldehyde dehydrogenase (acetaldehyde, NADP) (r_0173), EC 1.2.1.4
   acetaldehyde + H2O + NADP(+) → acetate + 2 H+ + NADPH  (cytoplasm)
   Genes: YER073W [Fusarium_graminearum@Seq_10488] or YER073W [Fusarium_graminearum@Seq_11692] or YER073W [Fusarium_graminearum@Seq_5634]
   Evidence: PMID 15256563

5. acetyl-CoA synthetase (r_0112), EC 6.2.1.1
   acetate + ATP + CoA → acetyl-CoA + AMP + diphosphate  (cytoplasm)
   Genes: YAL054C [Fusarium_graminearum@Seq_12217] or YAL054C [Fusarium_graminearum@Seq_8015]
   Evidence: PMID 8910545

6. aldehyde dehydrogenase (indole-3-acetaldehyde, NADP) (r_0177), EC 1.2.1.4
   H2O + indol-3-ylacetaldehyde + NADP(+) → 2 H+ + indole-3-acetate + NADPH  (cytoplasm)
   Genes: YER073W [Fusarium_graminearum@Seq_10488] or YER073W [Fusarium_graminearum@Seq_11692] or YER073W [Fusarium_graminearum@Seq_5634]

7. 3-methyl-2-oxopentanoate decarboxylase (r_0064), EC 4.1.1.-, 4.1.1.1, 4.1.1.43, 4.1.1.74
   (S)-3-methyl-2-oxopentanoate + H+ → 2-methylbutanal + CO2  (cytoplasm)
   Genes: YDL080C [Fusarium_graminearum@Seq_6731]
   Evidence: PMID 12902239

8. aldehyde dehydrogenase (2-methylbutanol, NAD) (r_0166), EC 1.1.1.-, 1.1.1.1, 1.1.1.284
   2-methylbutanal + H+ + NADH → 2-methylbutanol + NAD  (cytoplasm)
   Genes: YMR083W [Fusarium_graminearum@Seq_10890] or YDL168W [Fusarium_graminearum@Seq_1299] or YMR083W [Fusarium_graminearum@Seq_4153]
   Evidence: PMID 12702265

9. aldehyde dehydrogenase (2-methylbutanol, NADP) (r_0168), EC 1.1.1.-, 1.1.1.2
   2-methylbutanal + H+ + NADPH → 2-methylbutanol + NADP(+)  (cytoplasm)
   Genes: YCR105W [Fusarium_graminearum@Seq_11817] or YCR105W [Fusarium_graminearum@Seq_1352] or YOR120W [Fusarium_graminearum@Seq_2261] or YOR120W [Fusarium_graminearum@Seq_4739]
   Evidence: PMID 12210903, 12423374

10. 4-methyl-2-oxopentanoate decarboxylase (r_0072), EC 4.1.1.-
   4-methyl-2-oxopentanoate + H+ → 3-methylbutanal + CO2  (cytoplasm)
   Genes: YDL080C [Fusarium_graminearum@Seq_6731]
   Evidence: PMID 12902239

11. aldehyde dehydrogenase (isoamyl alcohol, NAD) (r_0179), EC 1.1.1.-, 1.1.1.1, 1.1.1.284
   3-methylbutanal + H+ + NADH → isoamylol + NAD  (cytoplasm)
   Genes: YMR083W [Fusarium_graminearum@Seq_10890] or YDL168W [Fusarium_graminearum@Seq_1299] or YMR083W [Fusarium_graminearum@Seq_4153]
   Evidence: PMID 12702265

12. aldehyde dehydrogenase (isoamyl alcohol, NADP) (r_0181), EC 1.1.1.2
   3-methylbutanal + H+ + NADPH → isoamylol + NADP(+)  (cytoplasm)
   Genes: YCR105W [Fusarium_graminearum@Seq_11817] or YCR105W [Fusarium_graminearum@Seq_1352]
   Evidence: PMID 11742541, 12423374

13. acetyl-CoA synthetase nuclear (r_0114), EC 6.2.1.1
   acetate + ATP + CoA → acetyl-CoA + AMP + diphosphate  (nucleus)
   Genes: YAL054C [Fusarium_graminearum@Seq_12217] or YAL054C [Fusarium_graminearum@Seq_8015]
   Evidence: PMID 16857587

14. mitochondrial alcohol dehydrogenase (r_0165), EC 1.1.1.1
   acetaldehyde + H+ + NADH → ethanol + NAD  (mitochondrion)
   Genes: YMR083W [Fusarium_graminearum@Seq_10890] or YMR083W [Fusarium_graminearum@Seq_4153] or YGL256W [Fusarium_graminearum@Seq_7502]
   Evidence: PMID 12499363

15. aldehyde dehydrogenase (2-methylbutanol, NAD) (r_0167), EC 1.1.1.1
   2-methylbutanal + H+ + NADH → 2-methylbutanol + NAD  (mitochondrion)
   Genes: YMR083W [Fusarium_graminearum@Seq_10890] or YMR083W [Fusarium_graminearum@Seq_4153] or YGL256W [Fusarium_graminearum@Seq_7502]
   Evidence: PMID 12499363

16. aldehyde dehydrogenase (2-phenylethanol, NAD) (r_0169), EC 1.1.1.-, 1.1.1.1, 1.1.1.284
   H+ + NADH + phenylacetaldehyde → 2-phenylethanol + NAD  (cytoplasm)
   Genes: YMR083W [Fusarium_graminearum@Seq_10890] or YDL168W [Fusarium_graminearum@Seq_1299] or YMR083W [Fusarium_graminearum@Seq_4153]
   Evidence: PMID 12702265

17. aldehyde dehydrogenase (2-phenylethanol, NAD) (r_0170), EC 1.1.1.1
   H+ + NADH + phenylacetaldehyde → 2-phenylethanol + NAD  (mitochondrion)
   Genes: YMR083W [Fusarium_graminearum@Seq_10890] or YMR083W [Fusarium_graminearum@Seq_4153] or YGL256W [Fusarium_graminearum@Seq_7502]
   Evidence: PMID 12499363

18. aldehyde dehydrogenase (2-phenylethanol, NADP) (r_0171), EC 1.1.1.2
   H+ + NADPH + phenylacetaldehyde → 2-phenylethanol + NADP(+)  (cytoplasm)
   Genes: YCR105W [Fusarium_graminearum@Seq_11817] or YCR105W [Fusarium_graminearum@Seq_1352]
   Evidence: PMID 11742541, 12423374

19. aldehyde dehydrogenase (3-aminopropanal, NAD) (r_0172), EC 1.2.1.3
   3-aminopropanal + H2O + NAD → beta-alanine + 2 H+ + NADH  (cytoplasm)
   Genes: YMR170C [Fusarium_graminearum@Seq_10639] or YMR110C [Fusarium_graminearum@Seq_3276] or YMR170C [Fusarium_graminearum@Seq_981]
   Evidence: PMID 12586697

20. aldehyde dehydrogenase (acetylaldehyde, NAD) (r_0174), EC 1.2.1.5
   acetaldehyde + H2O + NAD → acetate + 2 H+ + NADH  (mitochondrion)
   Genes: YER073W [Fusarium_graminearum@Seq_10488] or YER073W [Fusarium_graminearum@Seq_11692] or YER073W [Fusarium_graminearum@Seq_5634]
   Evidence: PMID 15256563

21. acetyl-CoA synthetase (r_0113), EC 6.2.1.1
   acetate + ATP + CoA → acetyl-CoA + AMP + diphosphate  (mitochondrion)
   Genes: YAL054C [Fusarium_graminearum@Seq_12217] or YAL054C [Fusarium_graminearum@Seq_8015]

22. aldehyde dehydrogenase (acetylaldehyde, NADP) (r_0175), EC 1.2.1.5
   acetaldehyde + H2O + NADP(+) → acetate + 2 H+ + NADPH  (mitochondrion)
   Genes: YER073W [Fusarium_graminearum@Seq_10488] or YER073W [Fusarium_graminearum@Seq_11692] or YER073W [Fusarium_graminearum@Seq_5634]
   Evidence: PMID 15256563

23. aldehyde dehydrogenase (indole-3-acetaldehyde, NAD) (r_0176), EC 1.2.1.5
   H2O + indol-3-ylacetaldehyde + NAD → 2 H+ + indole-3-acetate + NADH  (mitochondrion)
   Genes: YER073W [Fusarium_graminearum@Seq_10488] or YER073W [Fusarium_graminearum@Seq_11692] or YER073W [Fusarium_graminearum@Seq_5634]

24. aldehyde dehydrogenase (indole-3-acetaldehyde, NADP) (r_0178), EC 1.2.1.5
   H2O + indol-3-ylacetaldehyde + NADP(+) → 2 H+ + indole-3-acetate + NADPH  (mitochondrion)
   Genes: YER073W [Fusarium_graminearum@Seq_10488] or YER073W [Fusarium_graminearum@Seq_11692] or YER073W [Fusarium_graminearum@Seq_5634]
   Evidence: PMID 9675847

25. aldehyde dehydrogenase (isoamyl alcohol, NAD) (r_0180), EC 1.1.1.1
   3-methylbutanal + H+ + NADH → isoamylol + NAD  (mitochondrion)
   Genes: YMR083W [Fusarium_graminearum@Seq_10890] or YMR083W [Fusarium_graminearum@Seq_4153] or YGL256W [Fusarium_graminearum@Seq_7502]
   Evidence: PMID 12499363

26. aldehyde dehydrogenase (isobutyl alcohol, NAD) (r_0183), EC 1.1.1.1
   H+ + isobutyraldehyde + NADH → isobutanol + NAD  (mitochondrion)
   Genes: YMR083W [Fusarium_graminearum@Seq_10890] or YMR083W [Fusarium_graminearum@Seq_4153] or YGL256W [Fusarium_graminearum@Seq_7502]
   Evidence: PMID 12499363

27. aldehyde dehydrogenase (phenylacetaldehyde, NAD) (r_0185), EC 1.2.1.3
   H2O + NAD + phenylacetaldehyde → 2 H+ + NADH + phenylacetic acid  (cytoplasm)
   Genes: YMR170C [Fusarium_graminearum@Seq_10639] or YMR170C [Fusarium_graminearum@Seq_981]
   Evidence: PMID 8801420

28. aldehyde dehydrogenase (tryptophol, NAD) (r_0187), EC 1.1.1.1
   H+ + indol-3-ylacetaldehyde + NADH → NAD + tryptophol  (mitochondrion)
   Genes: YMR083W [Fusarium_graminearum@Seq_10890] or YMR083W [Fusarium_graminearum@Seq_4153] or YGL256W [Fusarium_graminearum@Seq_7502]
   Evidence: PMID 12499363

29. Aminobutyraldehyde dehydrogenase (r_0201), EC 1.2.1.5
   4-aminobutanal + H2O + NAD → gamma-aminobutyrate + 2 H+ + NADH  (mitochondrion)
   Genes: YER073W [Fusarium_graminearum@Seq_10488] or YER073W [Fusarium_graminearum@Seq_11692] or YER073W [Fusarium_graminearum@Seq_5634]

30. D-fructose 1-phosphate D-glyceraldehyde-3-phosphate-lyase (r_0322), EC 4.1.2.13
   D-fructose 1-phosphate ⇌ D-glyceraldehyde + dihydroxyacetone phosphate  (cytoplasm)
   Genes: YKL060C [Fusarium_graminearum@Seq_3455]

31. fructose-bisphosphate aldolase (r_0450), EC 4.1.2.13
   D-fructose 1,6-bisphosphate ⇌ dihydroxyacetone phosphate + glyceraldehyde 3-phosphate  (cytoplasm)
   Genes: YKL060C [Fusarium_graminearum@Seq_3455]
   Evidence: PMID 8435847

32. sedoheptulose 1,7-bisphosphate D-glyceraldehyde-3-phosphate-lyase (r_0990), EC 4.1.2.13
   sedoheptulose 1,7-bisphosphate ⇌ D-erythrose 4-phosphate + dihydroxyacetone phosphate  (cytoplasm)
   Genes: YKL060C [Fusarium_graminearum@Seq_3455]

33. triose-phosphate isomerase (r_1054), EC 5.3.1.1
   dihydroxyacetone phosphate ⇌ glyceraldehyde 3-phosphate  (cytoplasm)
   Genes: YDR050C [Fusarium_graminearum@Seq_8492]
   Evidence: PMID 6759603

34. glyceraldehyde-3-phosphate dehydrogenase (r_0486), EC 1.2.1.12
   glyceraldehyde 3-phosphate + NAD + phosphate ⇌ 1,3-bisphospho-D-glycerate + H+ + NADH  (cytoplasm)
   Genes: YJR009C [Fusarium_graminearum@Seq_10311]
   Evidence: PMID 3905788

35. phosphoglycerate kinase (r_0892), EC 2.7.2.3
   1,3-bisphospho-D-glycerate + ADP ⇌ 3-phosphonato-D-glycerate(3-) + ATP  (cytoplasm)
   Genes: YCR012W [Fusarium_graminearum@Seq_5131]
   Evidence: PMID 6347186

36. enolase (r_0366), EC 4.2.1.11
   2-phospho-D-glyceric acid ⇌ H2O + phosphoenolpyruvate  (cytoplasm)
   Genes: YPL281C [Fusarium_graminearum@Seq_10845]
   Evidence: PMID 7520111

37. pyruvate kinase (r_0962), EC 2.7.1.40
   ADP + H+ + phosphoenolpyruvate → ATP + pyruvate  (cytoplasm)
   Genes: YOR347C [Fusarium_graminearum@Seq_6050]
   Evidence: PMID 6185493

38. pyruvate decarboxylase (r_0959), EC 4.1.1.-, 4.1.1.1, 4.1.1.43, 4.1.1.74
   H+ + pyruvate → acetaldehyde + CO2  (cytoplasm)
   Genes: YDL080C [Fusarium_graminearum@Seq_6731]

39. acetaldehyde condensation (r_0095), EC 4.1.1.-, 4.1.1.1, 4.1.1.43, 4.1.1.74
   2 acetaldehyde → (R)-acetoin  (cytoplasm)
   Genes: YDL080C [Fusarium_graminearum@Seq_6731]
   Evidence: PMID 12902239

40. pyruvate decarboxylase (acetoin-forming) (r_0960), EC 4.1.1.-, 4.1.1.1, 4.1.1.43, 4.1.1.74
   acetaldehyde + H+ + pyruvate → (R)-acetoin + CO2  (cytoplasm)
   Genes: YDL080C [Fusarium_graminearum@Seq_6731]
   Evidence: PMID 12902239

41. alcohol dehydrogenase, (acetaldehyde to ethanol) (r_2115), EC 1.1.1.1
   acetaldehyde + H+ + NADH → ethanol + NAD  (cytoplasm)
   Genes: YMR083W [Fusarium_graminearum@Seq_10890] or YMR083W [Fusarium_graminearum@Seq_4153]
   Evidence: PMID 12499363

42. alcohol dehydrogenase (ethanol to acetaldehyde) (r_0163), EC 1.1.1.1
   ethanol + NAD → acetaldehyde + H+ + NADH  (cytoplasm)
   Genes: YMR083W [Fusarium_graminearum@Seq_10890] or YMR083W [Fusarium_graminearum@Seq_4153]
   Evidence: PMID 12702265

43. acetaldehyde dehydrogenase (r_2116), EC 1.2.1.3
   acetaldehyde + H2O + NAD → acetate + H+ + NADH  (cytoplasm)
   Genes: YER073W [Fusarium_graminearum@Seq_10488] or YMR170C [Fusarium_graminearum@Seq_10639] or YER073W [Fusarium_graminearum@Seq_11692] or YMR110C [Fusarium_graminearum@Seq_3276] or YER073W [Fusarium_graminearum@Seq_5634] or YMR170C [Fusarium_graminearum@Seq_981]

44. formaldehyde dehydrogenase (r_0443), EC 1.1.1.-, 1.1.1.1, 1.1.1.284
   formaldehyde + glutathione + NAD → H+ + NADH + S-formylglutathione  (cytoplasm)
   Genes: YDL168W [Fusarium_graminearum@Seq_1299]

45. glycine cleavage system (r_0501), EC 1.4.4.2, 1.8.1.4, 2.1.2.10
   L-glycine + NAD + THF → 5,10-methylenetetrahydrofolate + ammonium + CO2 + NADH  (mitochondrion)
   Genes: (YAL044C [Fusarium_graminearum@Seq_10429] and YDR019C [Fusarium_graminearum@Seq_10625] and YFL018C [Fusarium_graminearum@Seq_10653] and YMR189W [Fusarium_graminearum@Seq_12195]) or (YAL044C [Fusarium_graminearum@Seq_6502] and YDR019C [Fusarium_graminearum@Seq_10625] and YFL018C [Fusarium_graminearum@Seq_10653] and YMR189W [Fusarium_graminearum@Seq_12195])

46. hexokinase (D-fructose:ATP) (r_0533), EC 2.7.1.1
   ATP + D-fructose → ADP + D-fructose 6-phosphate + H+  (cytoplasm)
   Genes: YLR446W [Fusarium_graminearum@Seq_3809] or YGL253W [Fusarium_graminearum@Seq_4756]

47. glucose-6-phosphate isomerase (r_0467), EC 5.3.1.9
   D-glucose 6-phosphate ⇌ D-fructose 6-phosphate  (cytoplasm)
   Genes: YBR196C [Fusarium_graminearum@Seq_3700]
   Evidence: PMID 8435847

48. phosphofructokinase (r_0886), EC 2.7.1.11
   ATP + D-fructose 6-phosphate → ADP + D-fructose 1,6-bisphosphate + H+  (cytoplasm)
   Genes: YGR240C [Fusarium_graminearum@Seq_8395]
   Evidence: PMID 3007939

49. fructose-bisphosphatase (r_0449), EC 3.1.3.11
   D-fructose 1,6-bisphosphate + H2O → D-fructose 6-phosphate + phosphate  (cytoplasm)
   Genes: YLR377C [Fusarium_graminearum@Seq_5539]

50. hexokinase (D-glucose:ATP) (r_0534), EC 2.7.1.1, 2.7.1.2
   ATP + D-glucose → ADP + D-glucose 6-phosphate + H+  (cytoplasm)
   Genes: YLR446W [Fusarium_graminearum@Seq_3809] or YDR516C [Fusarium_graminearum@Seq_6168] or YGL253W [Fusarium_graminearum@Seq_4756]
   Evidence: PMID 6394965

51. phosphoglucomutase (r_0888), EC 5.4.2.2
   D-glucose 6-phosphate ⇌ D-glucose 1-phosphate  (cytoplasm)
   Genes: YKL127W [Fusarium_graminearum@Seq_9231]
   Evidence: PMID 18042468, 8119301

52. hexokinase (D-mannose:ATP) (r_0535), EC 2.7.1.1
   ATP + D-mannose → ADP + D-mannose 6-phosphate + H+  (cytoplasm)
   Genes: YLR446W [Fusarium_graminearum@Seq_3809] or YGL253W [Fusarium_graminearum@Seq_4756]

53. indole-3-pyruvate decarboxylase (r_0567), EC 4.1.1.-, 4.1.1.1, 4.1.1.43, 4.1.1.74
   H+ + indole-3-pyruvate → CO2 + indol-3-ylacetaldehyde  (cytoplasm)
   Genes: YDL080C [Fusarium_graminearum@Seq_6731]
   Evidence: PMID 12902239

54. aldehyde dehydrogenase (tryptophol, NAD) (r_0186), EC 1.1.1.-, 1.1.1.1, 1.1.1.284
   H+ + indol-3-ylacetaldehyde + NADH → NAD + tryptophol  (cytoplasm)
   Genes: YMR083W [Fusarium_graminearum@Seq_10890] or YDL168W [Fusarium_graminearum@Seq_1299] or YMR083W [Fusarium_graminearum@Seq_4153]
   Evidence: PMID 12702265

55. phosphoenolpyruvate carboxykinase (r_0884), EC 4.1.1.49
   ATP + oxaloacetate → ADP + CO2 + phosphoenolpyruvate  (cytoplasm)
   Genes: YKR097W [Fusarium_graminearum@Seq_6749]

56. phosphopentomutase (r_0907), EC 5.4.2.2, 5.4.2.7
   alpha-D-ribose 1-phosphate(2-) ⇌ ribose-5-phosphate  (cytoplasm)
   Genes: YKL127W [Fusarium_graminearum@Seq_9231]

57. pyruvate dehydrogenase (r_0961), EC 1.2.4.1, 1.8.1.4, 2.3.1.12
   CoA + NAD + pyruvate → acetyl-CoA + CO2 + NADH  (mitochondrion)
   Genes: YBR221C [Fusarium_graminearum@Seq_2456] and YER178W [Fusarium_graminearum@Seq_7159] and YFL018C [Fusarium_graminearum@Seq_10653] and YGR193C [Fusarium_graminearum@Seq_9351] and YNL071W [Fusarium_graminearum@Seq_9831]
   Evidence: PMID 8433986

58. tetrahydrofolate aminomethyltransferase (r_1030), EC 1.4.4.2, 1.8.1.4, 2.1.2.10
   5,10-methenyl-THF + H2O → 5-formyltetrahydrofolic acid + H+  (mitochondrion)
   Genes: (YAL044C [Fusarium_graminearum@Seq_10429] and YDR019C [Fusarium_graminearum@Seq_10625] and YFL018C [Fusarium_graminearum@Seq_10653] and YMR189W [Fusarium_graminearum@Seq_12195]) or (YAL044C [Fusarium_graminearum@Seq_6502] and YDR019C [Fusarium_graminearum@Seq_10625] and YFL018C [Fusarium_graminearum@Seq_10653] and YMR189W [Fusarium_graminearum@Seq_12195])

59. UDPglucose 4-epimerase (r_1070), EC 5.1.3.2, 5.1.3.3
   UDP-D-glucose ⇌ UDP-D-galactose  (cytoplasm)
   Genes: YBR019C [Fusarium_graminearum@Seq_12713]

60. glycine-cleavage complex (lipoamide) (r_0504), EC 1.4.4.2, 1.8.1.4, 2.1.2.10
   H+ + L-glycine + lipoamide → CO2 + S(8)-aminomethyldihydrolipoamide  (mitochondrion)
   Genes: (YAL044C [Fusarium_graminearum@Seq_10429] and YDR019C [Fusarium_graminearum@Seq_10625] and YFL018C [Fusarium_graminearum@Seq_10653] and YMR189W [Fusarium_graminearum@Seq_12195]) or (YAL044C [Fusarium_graminearum@Seq_6502] and YDR019C [Fusarium_graminearum@Seq_10625] and YFL018C [Fusarium_graminearum@Seq_10653] and YMR189W [Fusarium_graminearum@Seq_12195])

61. glycine-cleavage system (lipoamide) (r_0509), EC 1.4.4.2, 1.8.1.4, 2.1.2.10
   S(8)-aminomethyldihydrolipoamide + THF → 5,10-methylenetetrahydrofolate + ammonium + dihydrolipoamide  (mitochondrion)
   Genes: (YAL044C [Fusarium_graminearum@Seq_10429] and YDR019C [Fusarium_graminearum@Seq_10625] and YFL018C [Fusarium_graminearum@Seq_10653] and YMR189W [Fusarium_graminearum@Seq_12195]) or (YAL044C [Fusarium_graminearum@Seq_6502] and YDR019C [Fusarium_graminearum@Seq_10625] and YFL018C [Fusarium_graminearum@Seq_10653] and YMR189W [Fusarium_graminearum@Seq_12195])

62. glycine-cleavage complex (lipoamide) (r_0505), EC 1.2.4.2, 1.4.4.2, 1.8.1.4, 2.1.2.10, 2.3.1.61
   dihydrolipoamide + NAD → H+ + lipoamide + NADH  (mitochondrion)
   Genes: (YAL044C [Fusarium_graminearum@Seq_10429] and YDR019C [Fusarium_graminearum@Seq_10625] and YFL018C [Fusarium_graminearum@Seq_10653] and YMR189W [Fusarium_graminearum@Seq_12195]) or (YDR148C [Fusarium_graminearum@Seq_10455] and YFL018C [Fusarium_graminearum@Seq_10653] and YIL125W [Fusarium_graminearum@Seq_4704]) or (YAL044C [Fusarium_graminearum@Seq_6502] and YDR019C [Fusarium_graminearum@Seq_10625] and YFL018C [Fusarium_graminearum@Seq_10653] and YMR189W [Fusarium_graminearum@Seq_12195])

63. oxoglutarate dehydrogenase (lipoamide) (r_0832), EC 1.2.4.2, 1.8.1.4, 2.3.1.61
   2-oxoglutarate + H+ + lipoamide → CO2 + S(8)-succinyldihydrolipoamide  (mitochondrion)
   Genes: YDR148C [Fusarium_graminearum@Seq_10455] and YFL018C [Fusarium_graminearum@Seq_10653] and YIL125W [Fusarium_graminearum@Seq_4704]
   Evidence: PMID 10224250

64. oxoglutarate dehydrogenase (dihydrolipoamide S-succinyltransferase) (r_0831), EC 1.2.4.2, 1.8.1.4, 2.3.1.61
   CoA + S(8)-succinyldihydrolipoamide → dihydrolipoamide + succinyl-CoA  (mitochondrion)
   Genes: YDR148C [Fusarium_graminearum@Seq_10455] and YFL018C [Fusarium_graminearum@Seq_10653] and YIL125W [Fusarium_graminearum@Seq_4704]
   Evidence: PMID 2178788

65. glycine-cleavage complex (lipoylprotein) (r_0506), EC 1.4.4.2, 1.8.1.4, 2.1.2.10
   H+ + L-glycine + lipoylprotein → CO2 + S(8)-aminomethyldihydrolipoylprotein  (mitochondrion)
   Genes: (YAL044C [Fusarium_graminearum@Seq_10429] and YDR019C [Fusarium_graminearum@Seq_10625] and YFL018C [Fusarium_graminearum@Seq_10653] and YMR189W [Fusarium_graminearum@Seq_12195]) or (YAL044C [Fusarium_graminearum@Seq_6502] and YDR019C [Fusarium_graminearum@Seq_10625] and YFL018C [Fusarium_graminearum@Seq_10653] and YMR189W [Fusarium_graminearum@Seq_12195])

66. glycine-cleavage complex (lipoylprotein) (r_0507), EC 1.4.4.2, 1.8.1.4, 2.1.2.10
   S(8)-aminomethyldihydrolipoylprotein + THF → 5,10-methylenetetrahydrofolate + ammonium + dihydrolipoylprotein  (mitochondrion)
   Genes: (YAL044C [Fusarium_graminearum@Seq_10429] and YDR019C [Fusarium_graminearum@Seq_10625] and YFL018C [Fusarium_graminearum@Seq_10653] and YMR189W [Fusarium_graminearum@Seq_12195]) or (YAL044C [Fusarium_graminearum@Seq_6502] and YDR019C [Fusarium_graminearum@Seq_10625] and YFL018C [Fusarium_graminearum@Seq_10653] and YMR189W [Fusarium_graminearum@Seq_12195])

67. glycine-cleavage complex (lipoylprotein) (r_0508), EC 1.4.4.2, 1.8.1.4, 2.1.2.10
   dihydrolipoylprotein + NAD → H+ + lipoylprotein + NADH  (mitochondrion)
   Genes: (YAL044C [Fusarium_graminearum@Seq_10429] and YDR019C [Fusarium_graminearum@Seq_10625] and YFL018C [Fusarium_graminearum@Seq_10653] and YMR189W [Fusarium_graminearum@Seq_12195]) or (YAL044C [Fusarium_graminearum@Seq_6502] and YDR019C [Fusarium_graminearum@Seq_10625] and YFL018C [Fusarium_graminearum@Seq_10653] and YMR189W [Fusarium_graminearum@Seq_12195])

68. phosphofructokinase (s7p) (r_0887), EC 2.7.1.11
   ATP + sedoheptulose 7-phosphate → ADP + H+ + sedoheptulose 1,7-bisphosphate  (cytoplasm)
   Genes: YGR240C [Fusarium_graminearum@Seq_8395]

69. sedoheptulose bisphosphatase (r_2126), EC 3.1.3.37
   sedoheptulose 1,7-bisphosphate → phosphate + sedoheptulose 7-phosphate  (cytoplasm)
   Genes: YKR043C [Fusarium_graminearum@Seq_11008]
   Evidence: PMID 21663798, 22672422